OptFlux repository model recon2: Thiamine metabolism
Organism: an organism that the file does not name
4 reactions.

1. thiamin pyrophosphatase, EC 3.6.1, 3.6.1.-, 3.6.1.15
   Thiamine diphosphate + H2O => H+ + phosphate + Thiamin monophosphate  (cytoplasm)

2. thiamin phosphatase, EC 3.1.3.2
   H2O + Thiamin monophosphate => phosphate + Thiamin  (cytoplasm)

3. thiamin pyrophosphatase, mitochondrial, EC 3.6.1, 3.6.1.-, 3.6.1.15
   H2O + Thiamine diphosphate => phosphate + thiamine(1+) monophosphate(2-) + H+  (mitochondrion)

4. thiamine-diphosphate kinase, EC 2.7.4.15, 2.7.6.2
   Thiamine diphosphate + 3 H+ + ATP(4-) => ADP + thiamine(1+) triphosphate(4-)  (cytoplasm)